AGORA2 Streptococcus pneumoniae EU NP05: Arginine and proline metabolism
Organism: Streptococcus pneumoniae EU NP05
13 reactions and 9 genes.

- 5-Deoxyadenosine + H2O → 5-deoxyribose + Adenine in the cytosol. 5-deoxyadenosine nuclosidase, no gene assigned.
- S-Adenosyl-L-methionine + H+ → S-Adenosylmethioninamine + CO2 in the cytosol. Adenosylmethionine Decarboxylase (EC 4.1.1.50), no gene assigned.
- L-arginine + H2O → L-citrulline + Ammonium in the cytosol. Arginine deiminase (EC 3.5.3.6), encoded by CN25_RS13450.
- L-arginine + H+ → agmatinium(2+) + CO2 in the cytosol. arginine decarboxylase (EC 4.1.1.19), encoded by CN25_RS07580.
- agmatinium(2+) + H2O → N-Carbamoylputrescine + Ammonium in the cytosol. Agmantine deiminase (EC 3.5.3.12), encoded by CN25_RS07605.
- ATP + CO2 + Ammonium ⇌ ADP + Carbamoyl phosphate + 2 H+ in the cytosol. Carbamate kinase (EC 2.7.2.2), encoded by CN25_RS13460.
- 2-Oxoglutarate + erythro-4-hydroxy-L-glutamate(1-) → 4-hydroxy-2-oxoglutarate(2-) + L-glutamate in the cytosol. L-Erythro-4-Hydroxyglutamate:2-Oxoglutarate Aminotransferase (EC 2.6.1.1), encoded by CN25_RS10395.
- ATP + L-glutamate → ADP + L-Glutamate 5-phosphate in the cytosol. glutamate 5-kinase (EC 2.7.2.11), encoded by 760881.3.877.peg.
- L-Glutamate 5-phosphate + H+ + NADPH ⇌ L-Glutamate 5-semialdehyde + NADP+ + phosphate in the cytosol. Glutamate-5-semialdehyde dehydrogenase, reversible (EC 1.2.1.41), encoded by 760881.3.878.peg.
- 5-Methylthioadenosine + H2O → 5-Methylthio-D-ribose + Adenine in the cytosol. methylthioadenosine nucleosidase (EC 3.2.2.16), encoded by CN25_RS07950 and CN25_RS07950.
- 2-Oxoglutarate + Ornithine → L-Glutamate 5-semialdehyde + L-glutamate in the cytosol. ornithine transaminase (EC 2.6.1.13), no gene assigned.
- NADP+ + L-proline ⇌ 1-Pyrroline-5-carboxylate + 2 H+ + NADPH in the cytosol. L-ProlineNADP+ 5-oxidoreductase (EC 1.5.1.2), encoded by CN25_RS07660.
- NAD+ + L-proline → 1-Pyrroline-5-carboxylate + 2 H+ + NADH in the cytosol. L-ProlineNAD+ 5-Oxidoreductase (EC 1.5.1.2, 1.5.99.8), encoded by CN25_RS07660.